EMBL GEMs Propionibacterium freudenreichii subsp freudenreichii DSM 20271: Fatty Acid Metabolism
Organism: Propionibacterium freudenreichii subsp freudenreichii DSM 20271
5 reactions and 1 gene.
The model file names no subsystems; reactions are grouped by the subsystem or pathway that their identifiers have in BiGG, VMH, KEGG or MetaCyc, so a group may be only a fragment of its pathway.

reaction | equation | compartment | EC | gene rule | PMID
FAO10 | ATP + 9 CoA + 7 FAD + 8 H2O + 8 NAD+ + Octadecenoate (n-C18:1) -> 9 Acetyl-CoA + AMP + 7 FADH2 + 8 H+ + 8 NADH + Diphosphate | cytosol | - | - | -
Fatty acid oxidation (octadecanoate) | ATP + 9 CoA + 8 FAD + 8 H2O + 8 NAD+ + Octadecanoate (n-C18:0) -> 9 Acetyl-CoA + AMP + 8 FADH2 + 8 H+ + 8 NADH + Diphosphate | cytosol | - | - | -
Fatty acid synthase  n C140 | Dodecanoate (n-C12:0) + 3 H+ + Malonyl-CoA + 2 NADPH -> CO2 + CoA + H2O + 2 NADP+ + Tetradecanoate (n-C14:0) | cytosol | 2.3.1.85 | WP_036940729.1 | -
PLIPA1E160 | H2O + Phosphatidylethanolamine (dihexadecanoyl, n-C16:0) -> 2-Acyl-sn-glycero-3-phosphoethanolamine (n-C16:0) + H+ + Hexadecanoate (n-C16:0) | cytosol | 3.1.1.32 | - | -
Fatty acid oxidation (n-C16:0) | ATP + 8 CoA + 7 FAD + 7 H2O + Hexadecanoate (n-C16:0) + 7 NAD+ -> 8 Acetyl-CoA + AMP + 7 FADH2 + 7 H+ + 7 NADH + Diphosphate | cytosol | - | - | -